GCA_003697165.2 (dienerlab/2026_strain_course): biotin biosynthesis from 8-amino-7-oxononanoate I
Organism: an organism or community that the file does not name
3 reactions and 4 genes.

- S-Adenosyl-L-methionine + 8-Amino-7-oxononanoate ⇌ 7-8-Diaminononanoate + S-Adenosyl-4-methylthio-2-oxobutanoate in the cytosol. S-Adenosyl-L-methionine:8-amino-7-oxononanoate aminotransferase (EC 2.6.1.62), encoded by CP033092_2_3086.
- CO2 + ATP + 7-8-Diaminononanoate → Phosphate + 3 H+ + ADP + Dethiobiotin in the cytosol. 7,8-Diaminononanoate:carbon-dioxide cyclo-ligase (EC 6.3.3.3), encoded by CP033092_2_2291 or CP033092_2_3082.
- 2 S-Adenosyl-L-methionine + Dethiobiotin + 2 Reducedferredoxin + S → 2 L-Methionine + BIOT + 2 5'-Deoxyadenosine + 2 Oxidizedferredoxin in the cytosol. Dethiobiotin:sulfur sulfurtransferase (EC 2.8.1.6), encoded by CP033092_2_3085.